Pathway: 2-Oxocarboxylic acid metabolism - Streptococcus milleri
KEGG pathway smie01210
Organism: Streptococcus milleri (Prokaryotes > Bacteria > Bacilli > Streptococcus)
Genes are placed on KEGG's reference pathway by orthology. The organism may not use every step.
Class: Pathway map

Citrate cycle, first carbon oxidation, oxaloacetate => 2-oxoglutarate (module M00010, complete in this genome):
1) Oxaloacetate + Acetyl-CoA => Citrate. Citrate + CoA <=> Acetyl-CoA + H2O + Oxaloacetate (R00351, EC 2.3.3.5). Catalysed by 2-methylcitrate synthase: citZ (NCTC11169_00504).
2) Citrate => Isocitrate. Citrate <=> cis-Aconitate + H2O (R01325, EC 4.2.1.3). Catalysed by aconitate hydratase A / 2-methylisocitrate dehydratase: acnA (NCTC11169_00503). Then: Isocitrate <=> cis-Aconitate + H2O (R01900, EC 4.2.1.3). Catalysed by aconitate hydratase A / 2-methylisocitrate dehydratase: acnA. Alternatively: Citrate <=> Isocitrate (R01324, EC 4.2.1.3). Catalysed by aconitate hydratase A / 2-methylisocitrate dehydratase: acnA.
3) Isocitrate => 2-Oxoglutarate. Isocitrate + NADP+ <=> Oxalosuccinate + NADPH + H+ (R01899, EC 1.1.1.42). Catalysed by isocitrate dehydrogenase: icd (NCTC11169_00505). Then: Oxalosuccinate <=> 2-Oxoglutarate + CO2 (R00268, EC 1.1.1.42). Catalysed by isocitrate dehydrogenase: icd. Alternatively: Isocitrate + NADP+ <=> 2-Oxoglutarate + CO2 + NADPH + H+ (R00267, EC 1.1.1.42). Catalysed by isocitrate dehydrogenase: icd.

Further reactions:
- Pyruvate => (S)-2-Acetolactate. (S)-2-Acetolactate + CO2 <=> 2 Pyruvate (R00226, EC 2.2.1.6). Catalysed by acetolactate synthase I/II/III large subunit: budB (NCTC11169_00574).
- 3-Methyl-2-oxobutanoic acid <=> L-Valine. L-Valine + 2-Oxoglutarate <=> 3-Methyl-2-oxobutanoic acid + L-Glutamate (R01214, EC 2.6.1.42). Catalysed by branched-chain amino acid aminotransferase: ilvE (NCTC11169_00923).
- 2-Oxobutanoate => (S)-2-Aceto-2-hydroxybutanoate. Pyruvate + 2-Oxobutanoate <=> (S)-2-Aceto-2-hydroxybutanoate + CO2 (R08648, EC 2.2.1.6). Catalysed by acetolactate synthase I/II/III large subunit: budB.
- (S)-3-Methyl-2-oxopentanoic acid <=> L-Isoleucine. L-Isoleucine + 2-Oxoglutarate <=> (S)-3-Methyl-2-oxopentanoic acid + L-Glutamate (R02199, EC 2.6.1.42). Catalysed by branched-chain amino acid aminotransferase: ilvE.
- L-Glutamate => N-Acetyl-L-glutamate. Acetyl-CoA + L-Glutamate <=> CoA + N-Acetyl-L-glutamate (R00259, EC 2.3.1.1). Catalysed by N-acetylglutamate synthase: ypeA (NCTC11169_01726).
- L-Aspartate => 4-Phospho-L-aspartate. ATP + L-Aspartate <=> ADP + 4-Phospho-L-aspartate (R00480, EC 2.7.2.4). Catalysed by aspartate kinase: lysC (NCTC11169_00261).
- 4-Phospho-L-aspartate => L-Aspartate 4-semialdehyde. L-Aspartate 4-semialdehyde + Orthophosphate + NADP+ <=> 4-Phospho-L-aspartate + NADPH + H+ (R02291, EC 1.2.1.11). Catalysed by aspartate-semialdehyde dehydrogenase: asd (NCTC11169_01006).
- 2-Oxoglutarate <=> L-Glutamate. L-Alanine + 2-Oxoglutarate <=> Pyruvate + L-Glutamate (R00258, EC 2.6.1.2). Catalysed by alanine-synthesizing transaminase: aspC (NCTC11169_01452).
- 2-Oxoglutarate => Succinyl-CoA. 2-Oxoglutarate + CoA + NAD+ <=> Succinyl-CoA + CO2 + NADH + H+ (R08549, EC 1.2.1.105). Catalysed by dihydrolipoyl dehydrogenase: acoL (NCTC11169_00889).
- 2-Oxoadipate => Glutaryl-CoA. 2-Oxoadipate + CoA + NAD+ <=> Glutaryl-CoA + CO2 + NADH + H+ (R01933, EC 1.2.1.-). Catalysed by dihydrolipoyl dehydrogenase: acoL.
- Pyruvate => Acetyl-CoA. Pyruvate + CoA + NAD+ <=> Acetyl-CoA + CO2 + NADH + H+ (R00209, EC 1.2.1.104). Catalysed by pyruvate dehydrogenase E1 component subunit alpha: acoA (NCTC11169_00892); pyruvate dehydrogenase E1 component subunit beta: acoB (NCTC11169_00891); dihydrolipoyl dehydrogenase: acoL; pyruvate dehydrogenase E2 component (dihydrolipoyllysine-residue acetyltransferase): acoC (NCTC11169_00890).
- (S)-2-Acetolactate => (R)-Acetoin. (S)-2-Acetolactate <=> (R)-Acetoin + CO2 (R02948, EC 4.1.1.5). Catalysed by acetolactate decarboxylase: aldB (NCTC11169_00575).
- 3-Methyl-2-oxobutanoic acid => 2-Methylpropanoyl-CoA. 3-Methyl-2-oxobutanoic acid + CoA + NAD+ <=> 2-Methylpropanoyl-CoA + CO2 + NADH + H+ (R01210, EC 1.2.1.25). Catalysed by dihydrolipoyl dehydrogenase: acoL.
- 2-Oxobutanoate <=> (S)-2-Aminobutanoate. (S)-2-Aminobutanoate + 2-Oxoglutarate <=> 2-Oxobutanoate + L-Glutamate (R10991, EC 2.6.1.42). Catalysed by branched-chain amino acid aminotransferase: ilvE.
- (S)-3-Methyl-2-oxopentanoic acid => (S)-2-Methylbutanoyl-CoA. (S)-3-Methyl-2-oxopentanoic acid + CoA + NAD+ <=> (S)-2-Methylbutanoyl-CoA + CO2 + NADH + H+ (R03171, EC 1.2.1.25). Catalysed by dihydrolipoyl dehydrogenase: acoL.
- 4-Methyl-2-oxopentanoate <=> L-Leucine. L-Leucine + 2-Oxoglutarate <=> 4-Methyl-2-oxopentanoate + L-Glutamate (R01090, EC 2.6.1.42). Catalysed by branched-chain amino acid aminotransferase: ilvE.
- 4-Methyl-2-oxopentanoate => 3-Methylbutanoyl-CoA. 4-Methyl-2-oxopentanoate + CoA + NAD+ <=> 3-Methylbutanoyl-CoA + CO2 + NADH + H+ (R01651, EC 1.2.1.25). Catalysed by dihydrolipoyl dehydrogenase: acoL.
- Links 2-Oxo-5-methylthiopentanoic acid and Homomethionine. 2-Oxo-5-methylthiopentanoic acid + L-Amino acid <=> Homomethionine + 2-Oxo acid (R08622, EC 2.6.1.-). Catalysed by branched-chain amino acid aminotransferase: ilvE.
- Links 2-Oxo-6-methylthiohexanoic acid and Dihomomethionine. 2-Oxo-6-methylthiohexanoic acid + L-Amino acid <=> Dihomomethionine + 2-Oxo acid (R08626, EC 2.6.1.-). Catalysed by branched-chain amino acid aminotransferase: ilvE.

Modules complete in this genome:
- Citrate cycle, first carbon oxidation, oxaloacetate => 2-oxoglutarate (M00010)
- Pyruvate oxidation, pyruvate => acetyl-CoA (M00307)
